Vitamin B6 metabolism in Arabidopsis thaliana
Subsystem of Model Exported from COBRA Toolbox (emilpaulitz/PCM), a genome-scale metabolic model of Arabidopsis thaliana. It holds 9 reactions and 3 genes.

1. pyridoxamine-5'-phosphate:oxygen oxidoreductase (deaminating), EC 1.4.3.5
   H2O, water + O2, oxygen + H+, proton + Pyridoxamine phosphate => Ammonia + Hydrogen peroxide + Pyridoxal phosphate  (chloroplast)
   Genes: PPOX [At5g49970]
   Rhea 15817, 15818; KEGG R00277; MetaNetX MNXR103355
   Note: Imported from aragem model, gpr from Uniprot

2. pyridoxal-5'-phosphate phosphohydrolase, EC 3.1.3.74
   H2O, water + Pyridoxal phosphate <=> Orthophosphate + 2 H+, proton + Pyridoxal  (chloroplast)
   Genes: AT2G33255 [At2g33255]
   Rhea 20533, 20534; KEGG R00173; MetaNetX MNXR103368

3. pyridoxine:NADP+ 4-oxidoreductase, EC 1.1.1.65
   Nicotinamide adenine dinucleotide phosphate + Pyridoxine <=> Nicotinamide adenine dinucleotide phosphate - reduced + H+, proton + Pyridoxal  (chloroplast)
   Genes: PLR1 [At5g53580]
   Rhea 16129, 16130; KEGG R01708; MetaNetX MNXR103366
   Note: Imported from aragem model, gpr from Uniprot

4. ATP:pyridoxal 5'-phosphotransferase, EC 2.7.1.35
   Adenosine 5-triphosphate + H+, proton + Pyridoxal => Adenosine 5-diphosphate + Pyridoxal phosphate  (chloroplast)
   Rhea 10224, 10225; KEGG R00174; MetaNetX MNXR103361
   Note: Imported from aragem model, gpr from Uniprot

5. ATP:pyridoxine 5'-phosphotransferase, EC 2.7.1.35
   Adenosine 5-triphosphate + H+, proton + Pyridoxine => Adenosine 5-diphosphate + Pyridoxine phosphate  (chloroplast)
   Rhea 25108, 25109; KEGG R01909; MetaNetX MNXR103362
   Note: Imported from aragem model, gpr from Uniprot

6. pyridoxine 5'-phosphate:oxygen oxidoreductase, EC 1.4.3.5
   O2, oxygen + Pyridoxine phosphate => Hydrogen peroxide + Pyridoxal phosphate  (chloroplast)
   Genes: PPOX [At5g49970]
   Rhea 15149, 15150; KEGG R00278; MetaNetX MNXR102438
   Note: Imported from aragem model, gpr from Uniprot

7. pyridoxine-5'-phosphate phosphohydrolase, EC 3.1.3.74
   H2O, water + Pyridoxine phosphate => Orthophosphate + 2 H+, proton + Pyridoxine  (chloroplast)
   Rhea 25112, 25113; KEGG R01911; MetaNetX MNXR102440
   Note: Imported from aragem model, gpr from Uniprot

8. ATP:pyridoxal 5'-phosphotransferase, EC 2.7.1.35
   Adenosine 5-triphosphate + H+, proton + Pyridoxamine => Adenosine 5-diphosphate + Pyridoxamine phosphate  (chloroplast)
   Rhea 25104, 25105; KEGG R02493; MetaNetX MNXR103357
   Note: Imported from aragem model, gpr from Uniprot

9. pyridoxamine:oxygen oxidoreductase (deaminating), EC 1.4.3.5
   H2O, water + O2, oxygen + H+, proton + Pyridoxamine <=> Ammonia + Hydrogen peroxide + Pyridoxal  (chloroplast)
   Genes: PPOX [At5g49970]
   Rhea 30775, 30776; KEGG R01710; MetaNetX MNXR103367

Genes: PPOX, PLR1, AT2G33255